# Cardiolipin Biosynthesis CL(10:0/15:0/a-15:0/25:0) (SMP0177966)

Organism: Homo sapiens
Category: Metabolite Pathway / Metabolic

## Summary
Cardiolipin (CL) is an important component of the inner mitochondrial membrane where it constitutes about 20% of the total lipid composition. It is essential for the optimal function of numerous enzymes that are involved in mitochondrial energy metabolism (Wikipedia). Cardiolipin biosynthesis occurs mainly in the mitochondria, but there also exists an alternative synthesis route for CDP-diacylglycerol that takes place in the endoplasmic reticulum. This second route may supplement this pathway. All membrane-localized enzymes are coloured dark green in the image. First, dihydroxyacetone phosphate (or glycerone phosphate) from glycolysis is used by the cytosolic enzyme glycerol-3-phosphate dehydrogenase [NAD(+)] to synthesize sn-glycerol 3-phosphate. Second, the mitochondrial outer membrane enzyme glycerol-3-phosphate acyltransferase esterifies an acyl-group to the sn-1 position of sn-glycerol 3-phosphate to form 1-acyl-sn-glycerol 3-phosphate (lysophosphatidic acid or LPA). Third, the enzyme 1-acyl-sn-glycerol-3-phosphate acyltransferase converts LPA into phosphatidic acid (PA or 1,2-diacyl-sn-glycerol 3-phosphate) by esterifying an acyl-group to the sn-2 position of the glycerol backbone. PA is then transferred to the inner mitochondrial membrane to continue cardiolipin synthesis. Fourth, magnesium-dependent phosphatidate cytidylyltransferase catalyzes the conversion of PA into CDP-diacylglycerol. Fifth, CDP-diacylglycerol--glycerol-3-phosphate 3-phosphatidyltransferase synthesizes phosphatidylglycerophosphate (PGP). Sixth, phosphatidylglycerophosphatase and protein-tyrosine phosphatase dephosphorylates PGP to form phosphatidylglycerol (PG). Last, cardiolipin synthase catalyzes the synthesis of cardiolipin by transferring a phosphatidyl group from a second CDP-diacylglycerol to PG. It requires a divalent metal cation cofactor.

## Proteins
Glycerol-3-phosphate dehydrogenase [NAD(+)], cytoplasmic (GPD1, P21695); 1-Acyl-sn-glycerol-3-phosphate acyltransferase epsilon (AGPAT5, Q9NUQ2); Phosphatidate cytidylyltransferase 2 (CDS2, O95674); CDP-diacylglycerol--glycerol-3-phosphate 3-phosphatidyltransferase, mitochondrial (PGS1, Q32NB8); Phosphatidylglycerophosphatase and protein-tyrosine phosphatase 1 (PTPMT1, Q8WUK0); Cardiolipin synthase (CRLS1, Q9UJA2); Glycerol-3-phosphate acyltransferase

## Genes in the diagram
GPAM

## Metabolites
CDP-DG(10:0/15:0); Coenzyme A; Cytidine monophosphate; Cytidine triphosphate; Decanoyl-CoA; Dihydroxyacetone phosphate; Glycerol 3-phosphate; Hydrogen Ion; LysoPA(10:0/0:0); NAD; NADH; PA(10:0/15:0); Pentadecanoyl-CoA; PG(16:0/16:0); PGP(10:0/15:0); Phosphate; Pyrophosphate; Water

## Reactions among these elements
1. Dihydroxyacetone phosphate + NADH => Glycerol 3-phosphate + NAD; enzyme: Glycerol-3-phosphate dehydrogenase [NAD(+)], cytoplasmic (GPD1)
2. Decanoyl-CoA + Glycerol 3-phosphate => Coenzyme A + LysoPA(10:0/0:0); enzyme: Glycerol-3-phosphate acyltransferase (GPAM), glycerol-3-phosphate acyltransferase
3. LysoPA(10:0/0:0) + Pentadecanoyl-CoA => Coenzyme A + PA(10:0/15:0); enzyme: 1-Acyl-sn-glycerol-3-phosphate acyltransferase epsilon

## References
PMID 16678169, PMID 21173190, PMID 22409430, PMID 16460752, PMID 24549054, PMID 7772607, PMID 14702039, PMID 17974005